# RNA polymerase - Lactococcus lactis subsp. lactis CV56
KEGG pathway llt03020
Organism: Lactococcus lactis subsp. lactis CV56 (Prokaryotes > Bacteria > Bacilli > Lactococcus)
Projected from a reference pathway through KEGG orthologs, so not all of it need apply to this organism.
Class: Genetic Information Processing > Transcription

## Genes
  rpoB (CVCAS_1733): DNA-directed RNA polymerase subunit beta [K03043; EC 2.7.7.6]
  rpoC (CVCAS_1732): DNA-directed RNA polymerase subunit beta' [K03046; EC 2.7.7.6]
  rpoA (CVCAS_2055): DNA-directed RNA polymerase subunit alpha [K03040; EC 2.7.7.6]
  rpoZ (CVCAS_1897): DNA-directed RNA polymerase subunit omega [K03060; EC 2.7.7.6]
  rpoE (CVCAS_0544): DNA-directed RNA polymerase subunit delta [K03048]
